Path2Models BMID000000140472: Histidine metabolism
Organism: Staphylococcus aureus (strain USA300 / TCH1516)
15 reactions and 16 genes.
The model assigns no subsystems; reactions are grouped by the KEGG pathway of their KEGG reaction, so a group may be only a fragment of its pathway. Arrows are two-way because the pipeline did not curate directions.

1. 4-imidazolone-5-propanoate amidohydrolase (MNXR55662_i), EC 3.5.2.7
   H(+) + H2O + 4-Imidazolone-5-propanoate <-> H(+) + N-formimidoyl-L-glutamate(1-)  (intracellular)
   Genes: USA300HOU_2310
   KEGG R02288

2. N-Formimino-L-glutamate formiminohydrolase (MNXR33152_i), EC 3.5.3.8
   H2O + N-formimidoyl-L-glutamate(1-) <-> formamide + L-glutamate  (intracellular)
   Genes: USA300HOU_2314
   KEGG R02285

3. 5-Amino-2-oxopentanoate:2-oxoglutarate aminotransferase (MNXR31722_i), EC 2.6.1.9
   3-(imidazol-4-yl)-2-oxopropyl phosphate(2-) + L-glutamate <-> L-histidinol phosphate(1-) + 2-oxoglutarate  (intracellular)
   Genes: USA300HOU_0747 or USA300HOU_2678
   KEGG R03243

4. R04558 (MNXR31741_i), EC 2.4.2.-, 4.1.3.-
   H(+) + D-erythro-1-(imidazol-4-yl)glycerol 3-phosphate(2-) + 5-amino-1-(5-phospho-D-ribosyl)imidazole-4-carboxamide(2-) + L-glutamate <-> 5-[(5-phospho-1-deoxy-D-ribulos-1-ylimino)methylamino]-1-(5-phospho-D-ribosyl)imidazole-4-carboxamide + L-glutamine zwitterion  (intracellular)
   Genes: USA300HOU_2674 or USA300HOU_2676
   KEGG R04558

5. N-(5'-Phospho-D-ribosylformimino)-5-amino-1- (5''-phospho-D-ribosyl)-4-imidazolecarboxamide ketol-isomerase (MNXR4439_i), EC 5.3.1.16
   1-(5-phospho-D-ribosyl)-5-[(5-phospho-D-ribosylamino)methylideneamino]imidazole-4-carboxamide(4-) <-> 5-[(5-phospho-1-deoxy-D-ribulos-1-ylimino)methylamino]-1-(5-phospho-D-ribosyl)imidazole-4-carboxamide  (intracellular)
   Genes: USA300HOU_2675
   KEGG R04640

6. 5-Formiminotetrahydrofolate:L-glutamate N-formiminotransferase (MNXR32839_i), EC 2.1.2.5, 4.3.1.4
   L-glutamate + 5-formimidoyltetrahydrofolate(2-) <-> N-formimidoyl-L-glutamate(1-) + (6S)-5,6,7,8-tetrahydrofolate  (intracellular)
   Genes: USA300HOU_2314
   KEGG R02287

7. 4,5-Dihydro-4-oxo-5-imidazolepropanoate hydro-lyase (MNXR56038_i), EC 4.2.1.49
   H(+) + 4-Imidazolone-5-propanoate <-> H(+) + H2O + trans-urocanate  (intracellular)
   Genes: USA300HOU_2311
   KEGG R02914

8. L-histidine ammonia-lyase (urocanate-forming) (MNXR2963_i), EC 4.3.1.3
   NH4(+) + trans-urocanate <-> L-histidine zwitterion  (intracellular)
   Genes: USA300HOU_0008
   KEGG R01168

9. L-histidinal:NAD+ oxidoreductase (MNXR59227_i), EC 1.1.1.23
   H2O + L-histidinal + NAD(+) <-> 2 H(+) + NADH(2-) + L-histidine zwitterion  (intracellular)
   Genes: USA300HOU_2679
   KEGG R01163

10. Imidazole acetaldehyde:NAD+ oxidoreductase (MNXR3098_i), EC 1.2.1.3
   2 H(+) + NADH(2-) + imidazole-4-acetate <-> imidazole-4-acetaldehyde + H2O + NAD(+)  (intracellular)
   Genes: USA300HOU_0181 or USA300HOU_1923 or USA300HOU_2110
   KEGG R04065

11. L-Histidinol:NAD+ oxidoreductase (MNXR58251_i), EC 1.1.1.23
   H(+) + NADH(2-) + L-histidinal <-> L-histidinol(1+) + NAD(+)  (intracellular)
   Genes: USA300HOU_2679
   KEGG R03012

12. 1-(5-phospho-D-ribosyl)-ATP:diphosphate phospho-alpha-D-ribosyl-transferase (MNXR55088_i), EC 2.4.2.17
   ATP + 5-phosphoribosyl diphosphate <-> diphosphate(3-) + 1-(5-phospho-D-ribosyl)-ATP  (intracellular)
   Genes: USA300HOU_2680
   KEGG R01071

13. Phosphoribosyl-ATP pyrophosphohydrolase (MNXR4426_i), EC 3.6.1.31
   H(+) + diphosphate(3-) + 1-(5-phosphoribosyl)-5'-AMP <-> 1-(5-phospho-D-ribosyl)-ATP + H2O  (intracellular)
   Genes: USA300HOU_2673
   KEGG R04035

14. D-erythro-1-(Imidazol-4-yl)glycerol 3-phosphate hydro-lyase (MNXR3090_i), EC 4.2.1.19
   3-(imidazol-4-yl)-2-oxopropyl phosphate(2-) + H2O <-> D-erythro-1-(imidazol-4-yl)glycerol 3-phosphate(2-)  (intracellular)
   Genes: USA300HOU_2677
   KEGG R03457

15. 1-(5-phospho-D-ribosyl)-AMP 1,6-hydrolase (MNXR4424_i), EC 3.5.4.19
   1-(5-phospho-D-ribosyl)-5-[(5-phospho-D-ribosylamino)methylideneamino]imidazole-4-carboxamide(4-) <-> 1-(5-phosphoribosyl)-5'-AMP + H2O  (intracellular)
   Genes: USA300HOU_2673
   KEGG R04037

Genes: USA300HOU_2314, USA300HOU_2310, USA300HOU_2311, USA300HOU_0008, USA300HOU_0181, USA300HOU_1923, USA300HOU_2110, USA300HOU_2680, USA300HOU_2679, USA300HOU_0747, USA300HOU_2678, USA300HOU_2677, USA300HOU_2675, USA300HOU_2673, USA300HOU_2674, USA300HOU_2676